Energy Metabolism in an organism or community that the file does not name
Subsystem of GCF_000011065.1-checkpoint (canc1993/cheshire-gapfilling), a genome-scale metabolic model of an organism or community that the file does not name. It holds 12 reactions and 9 genes.
The model file names no subsystems; reactions are grouped by the subsystem or pathway that their identifiers have in BiGG, VMH, KEGG or MetaCyc, so a group may be only a fragment of its pathway.

reaction | equation | compartment | EC | gene rule | PMID
Quinon:iron(III) oxidoreductase | 2 Fe3+ [extracellular space] + Ubiquinol [cytosol] -> 2 Fe2+ [extracellular space] + 2 H+ [extracellular space] + Ubiquinone [cytosol] | several | - | - | -
NADH dehydrogenase | 3 H+ [cytosol] + NADH [cytosol] + Ubiquinone [cytosol] -> NAD+ [cytosol] + 2 H+ [extracellular space] + Ubiquinol [cytosol] | several | - | G_NP_809036_1 or NP_809037.1 or NP_809038.1 | -
Cytochrome-c oxidase (2 protons translocated) periplasm | 4 H+ [cytosol] + 0.5 O2 [cytosol] + 2 Ferrocytochrome C [cytosol] -> H2O [cytosol] + 2 H+ [periplasm] + 2 Ferricytochrome c [cytosol] | several | 1.9.3.1 | - | -
Cytochrome b Cytochrome c electron transfer | Ferrocytochrome c C42H53FeN8O6S2 + Ferricytochrome c <-> Ferricytochrome b + Ferrocytochrome C | cytosol | - | NP_810519.1 | -
Cytochrome b Menaquinone oxidoreductase | Menaquinol 8 [cytosol] + 2 Ferricytochrome b [cytosol] -> Menaquinone 8 [cytosol] + 2 H+ [periplasm] + 2 Ferrocytochrome c C42H53FeN8O6S2 [cytosol] | several | - | - | -
Menaquinone:FAD oxidoreductase | FADH2 + Menaquinone 8 -> FAD + Menaquinol 8 | cytosol | - | G_NP_810718_1 or (G_NP_810717_1 and NP_810718.1) | -
Periplasmic Cytochromes Intracellular cytochrome electron transfer (proton coupled, 1 H+ in) | H+ [cytosol] + Ferricytochrome c [cytosol] + Periplasmic cytochromes c type - reduced [periplasm] -> H+ [periplasm] + Ferrocytochrome C [cytosol] + Periplasmic cytochromes c type oxidized [periplasm] | several | - | NP_810519.1 | -
Ferredoxin NADH linked hydrogenase | 3 H+ + NADH + Ferredoxin (reduced form 4:2) -> 2 H2 + NAD+ + Ferredoxin (oxidized form 4:2) | cytosol | - | G_NP_809036_1 and NP_809037.1 and NP_809038.1 | -
Ferredoxin NADPH linked hydrogenase | 2 H2 + NADP+ + Ferredoxin (oxidized form 4:2) <-> 3 H+ + NADPH + Ferredoxin (reduced form 4:2) | cytosol | - | G_NP_809036_1 and NP_809037.1 and NP_809038.1 | -
NAD:FAD oxidoreductase | FADH2 + 2 NAD+ + Ferredoxin (reduced form 4:2) <-> FAD + 2 NADH + Ferredoxin (oxidized form 4:2) | cytosol | - | G_NP_810718_1 or (G_NP_810717_1 and NP_810718.1) | -
Rubredoxin oxidoreductase | NADH + 2 Rubredoxin oxidized -> H+ + NAD+ + 2 Rubredoxin reduced | cytosol | - | G_NP_811347_1 or (G_NP_811347_1 and NP_811452.1) | -
Rubredoxin oxygen reductase | 4 H+ + O2 + 4 Rubredoxin reduced -> 2 H2O + 4 Rubredoxin oxidized | cytosol | - | NP_811452.1 | -

Genes: NP_810519.1, G_NP_810718_1, G_NP_810717_1, NP_810718.1, G_NP_809036_1, NP_809037.1, NP_809038.1, G_NP_811347_1, NP_811452.1